NAD Phosphorylation and Dephosphorylation (SMP0357135)

Organism: Bacteroides sp. D2
Category: Metabolite Pathway / Metabolic
Propagated by homology from SMP0002093

Summary:
NAD kinase is required for converting NAD to NADP in various organisms such as groups of archaea, eubacteria and eukaryotes. For example, NAD kinase has shown its important role for the growth in Salmonella enterica and the importance in E.coli. NADP can be converted back to NAD via facilitation of alkaline phosphatase with water (hydroxylation).